One subsystem of KBase model GCF_000224985.1, a genome-scale metabolic model of Ligilactobacillus ruminis ATCC 27782: 7 reactions and 10 genes.
The model file names no subsystems; reactions are grouped by the subsystem or pathway that their identifiers have in BiGG, VMH, KEGG or MetaCyc, so a group may be only a fragment of its pathway.

- ATP + D-Tagatose 6-phosphate ⇌ ADP + H+ + D-Tagatose 1,6-biphosphate in the cytosol. ATP:D-tagatose-6-phosphate 1-phosphotransferase (EC 2.7.1.11, 2.7.1.144, 2.7.1.56), encoded by pfkB or pfkA.
- UDP-glucose ⇌ UDP-galactose in the cytosol. UDPglucose 4-epimerase (EC 5.1.3.2), encoded by galE and LRC_RS00505.
- UDP-galactose ⇌ UDP-D-galacto-1,4-furanose in the cytosol. UDP-D-galactopyranose furanomutase (EC 5.4.99.9), encoded by glf.
- UTP + D-Galactose 1-phosphate ⇌ PPi + UDP-galactose in the cytosol. UTP:alpha-D-galactose-1-phosphate uridylyltransferase (EC 2.7.7.10), encoded by galT.
- H2O + Sucrose → D-Glucose + D-Fructose in the cytosol. sucrose glucohydrolase (EC 3.2.1.10, 3.2.1.20, 3.2.1.48), encoded by LRC_RS09630 and LRC_RS02460.
- H2O + Melitose → D-Fructose + Melibiose in the cytosol. Raffinose fructohydrolase (EC 3.2.1.26), encoded by LRC_RS09645.
- ATP + Galactose ⇌ ADP + H+ + D-Galactose 1-phosphate in the cytosol. ATP:D-galactose 1-phosphotransferase (EC 2.7.1.6), encoded by LRC_RS04120.

Genes: pfkB, pfkA, galE, LRC_RS00505, LRC_RS09630, LRC_RS02460, glf, galT, LRC_RS09645, LRC_RS04120

Subsystem: Galactose metabolism